Cardiolipin Biosynthesis CL(16:0/22:6(4Z,7Z,10Z,13Z,16Z,19Z)/18:4(6Z,9Z,12Z,15Z)/18:0) (SMP0282533)

Organism: Mus musculus
Category: Metabolite Pathway / Metabolic

Description:
Cardiolipin (CL) is an important component of the inner mitochondrial membrane where it constitutes about 20% of the total lipid composition. It is essential for the optimal function of numerous enzymes that are involved in mitochondrial energy metabolism (Wikipedia). Cardiolipin biosynthesis occurs mainly in the mitochondria, but there also exists an alternative synthesis route for CDP-diacylglycerol that takes place in the endoplasmic reticulum. This second route may supplement this pathway. All membrane-localized enzymes are coloured dark green in the image. First, dihydroxyacetone phosphate (or glycerone phosphate) from glycolysis is used by the cytosolic enzyme glycerol-3-phosphate dehydrogenase [NAD(+)] to synthesize sn-glycerol 3-phosphate. Second, the mitochondrial outer membrane enzyme glycerol-3-phosphate acyltransferase esterifies an acyl-group to the sn-1 position of sn-glycerol 3-phosphate to form 1-acyl-sn-glycerol 3-phosphate (lysophosphatidic acid or LPA). Third, the enzyme 1-acyl-sn-glycerol-3-phosphate acyltransferase converts LPA into phosphatidic acid (PA or 1,2-diacyl-sn-glycerol 3-phosphate) by esterifying an acyl-group to the sn-2 position of the glycerol backbone. PA is then transferred to the inner mitochondrial membrane to continue cardiolipin synthesis. Fourth, magnesium-dependent phosphatidate cytidylyltransferase catalyzes the conversion of PA into CDP-diacylglycerol. Fifth, CDP-diacylglycerol--glycerol-3-phosphate 3-phosphatidyltransferase synthesizes phosphatidylglycerophosphate (PGP). Sixth, phosphatidylglycerophosphatase and protein-tyrosine phosphatase dephosphorylates PGP to form phosphatidylglycerol (PG). Last, cardiolipin synthase catalyzes the synthesis of cardiolipin by transferring a phosphatidyl group from a second CDP-diacylglycerol to PG. It requires a divalent metal cation cofactor.

Proteins:
Glycerol-3-phosphate dehydrogenase [NAD(+)], cytoplasmic (Gpd1, P13707); Glycerol-3-phosphate dehydrogenase [NAD(+)], cytoplasmic (Gpd1, Q5DTS5); 1-Acyl-sn-glycerol-3-phosphate acyltransferase epsilon (Agpat5, Q9D1E8); 1-acyl-sn-glycerol-3-phosphate acyltransferase epsilon (Agpat5, Q8CGN6); Phosphatidate cytidylyltransferase 2 (Cds2, Q99L43); Phosphatidate cytidylyltransferase 2 (Cds2, Q6NSU1); CDP-diacylglycerol--glycerol-3-phosphate 3-phosphatidyltransferase, mitochondrial (Pgs1, Q8BHF7); CDP-diacylglycerol--glycerol-3-phosphate 3-phosphatidyltransferase, mitochondrial (Pgs1, Q8R4R7); Phosphatidylglycerophosphatase and protein-tyrosine phosphatase 1 (Ptpmt1, Q66GT5); Phosphatidylglycerophosphatase and protein-tyrosine phosphatase 1 (Ptpmt1, Q9D622); Glycerol-3-phosphate acyltransferase; Cardiolipin synthase

Genes in the diagram:
Gpam, Crls1

Metabolites:
CDP-DG(16:0/22:6(4Z,7Z,10Z,13Z,16Z,19Z)); Coenzyme A; Cytidine monophosphate; Cytidine triphosphate; Dihydroxyacetone phosphate; Docosahexaenoyl-CoA; Glycerol 3-phosphate; Hydrogen Ion; LysoPA(16:0/0:0); NAD; NADH; PA(16:0/22:6(4Z,7Z,10Z,13Z,16Z,19Z)); PG(16:0/16:0); PGP(16:0/22:6(4Z,7Z,10Z,13Z,16Z,19Z)); Phosphate; Pyrophosphate; Water

Reactions among these elements:
1. Dihydroxyacetone phosphate + NADH => Glycerol 3-phosphate + NAD; enzyme: Glycerol-3-phosphate dehydrogenase [NAD(+)], cytoplasmic (Gpd1)
2. LysoPA(16:0/0:0) + Docosahexaenoyl-CoA => PA(16:0/22:6(4Z,7Z,10Z,13Z,16Z,19Z)) + Coenzyme A; enzyme: 1-Acyl-sn-glycerol-3-phosphate acyltransferase epsilon (Agpat5)
3. Cytidine triphosphate + PA(16:0/22:6(4Z,7Z,10Z,13Z,16Z,19Z)) => Pyrophosphate + CDP-DG(16:0/22:6(4Z,7Z,10Z,13Z,16Z,19Z)); enzyme: Phosphatidate cytidylyltransferase 2 (Cds2)
4. CDP-DG(16:0/22:6(4Z,7Z,10Z,13Z,16Z,19Z)) + Glycerol 3-phosphate => PGP(16:0/22:6(4Z,7Z,10Z,13Z,16Z,19Z)) + Cytidine monophosphate; enzyme: CDP-diacylglycerol--glycerol-3-phosphate 3-phosphatidyltransferase, mitochondrial (Pgs1)

References:
PMID 3027100, PMID 3755721, PMID 3015943, PMID 1721057, PMID 16682971, PMID 16141072